Fatty acid oxidation in an organism or community that the file does not name
Subsystem of Automatically generated model for Zebrafish-Full-het - Zebrafish-Full-het (SimonLammmm/ad-pd-retinoid), a genome-scale metabolic model of an organism or community that the file does not name. It holds 10 reactions.
The model file names no subsystems; reactions are grouped by the subsystem or pathway that their identifiers have in BiGG, VMH, KEGG or MetaCyc, so a group may be only a fragment of its pathway.

reaction | equation | compartment | EC | gene rule | PMID
trans-Dodec-2-enoyl-CoA reductase [mitochondrial inner membrane] | NADP+ + Dodecanoyl-CoA (n-C12:0CoA) → NADPH + H+ + Trans-Dodec-2-enoyl-CoA | mitochondrial matrix | 1.3.1.38 | - | -
(S)-3-Hydroxydodecanoyl-CoA hydro-lyase [mitochondria] | (S)-3-Hydroxydodecanoyl-CoA ⇌ H2O + Trans-Dodec-2-enoyl-CoA | mitochondrial matrix | 4.2.1.17 | - | -
(S)-3-Hydroxytetradecanoyl-CoA:NAD+ oxidoreductase [mitochondria] | NAD+ + (S)-3-Hydroxytetradecanoyl-CoA ⇌ NADH + 3-Oxotetradecanoyl-CoA | mitochondrial matrix | 1.1.1.35, 1.1.1.211 | - | -
(S)-3-hydroxydodecanoyl-CoA:NAD+ oxidoreductase [mitochondria] | NAD+ + (S)-3-Hydroxydodecanoyl-CoA ⇌ NADH + H+ + 3-Oxododecanoyl-CoA | mitochondrial matrix | 1.1.1.35, 1.1.1.211 | - | -
(S)-hydroxydecanoyl-CoA:NAD+ oxidoreductase [mitochondria] | NAD+ + (S)-3-Hydroxydecanoyl-CoA ⇌ NADH + H+ + 3-Oxodecanoyl-CoA | mitochondrial matrix | 1.1.1.35, 1.1.1.211 | - | -
(S)-Hydroxydecanoyl-CoA hydro-lyase [mitochondria] | (S)-3-Hydroxydecanoyl-CoA ⇌ H2O + Trans-Dec-2-enoyl-CoA | mitochondrial matrix | 4.2.1.17 | - | -
trans-Dec-2-enoyl-CoA reductase [mitochondrial inner membrane] | NADPH + H+ + Trans-Dec-2-enoyl-CoA → NADP+ + Decanoyl-CoA (n-C10:0CoA) | mitochondrial matrix | 1.3.1.38 | - | -
acyl-CoA thioesterase family protein [cytosol] | H2O [cytoplasm] + Lnlncacoa c [membrane] → CoA [cytoplasm] + Linolenate [membrane] | several | 3.1.2.2 | - | -
production of propionylcarnitine [cytosol] | Propanoyl-CoA + L-Carnitine → CoA + propionyl-carnitine | cytoplasm | - | - | -
Beta oxidation of fatty acid [mitochondrial outer membrane] | 5 H2O [mitochondrial matrix] + 5 NAD+ [mitochondrial matrix] + 5 CoA [mitochondrial matrix] + 2 FAD [mitochondrial matrix] + Lnlncacoa c [membrane] → 5 NADH [mitochondrial matrix] + 5 Acetyl-CoA [mitochondrial matrix] + 5 H+ [mitochondrial matrix] + 2 FADH2 [mitochondrial matrix] + Octanoyl-CoA (n-C8:0CoA) [mitochondrial matrix] | several | 6.2.1.3 | - | -